methylgallate degradation in an organism or community that the file does not name
Subsystem of GCA_010669225.1 (dienerlab/2026_strain_course), a genome-scale metabolic model of an organism or community that the file does not name. It holds 4 reactions and 3 genes.

1. oxaloacetate carboxy-lyase (pyruvate-forming) (rxn00162_c0), EC 4.1.1.112
   H+ + Oxaloacetate => CO2 + Pyruvate  (cytosol)
   Genes: CP048627_1_1512 or CP048627_1_1728 or CP048627_1_1908

2. D-4-Hydroxy-2-oxoglutarate glyoxylate-lyase (rxn15044_c0), EC 4.1.1.112
   (2R)-2-hydroxy-4-oxopentanedioate <=> Pyruvate + Glyoxalate  (cytosol)
   Genes: CP048627_1_1512 or CP048627_1_1728 or CP048627_1_1908

3. 2-Hydroxyethylenedicarboxylate carboxy-lyase (pyruvate-forming) (rxn00164_c0), EC 4.1.1.112
   H+ + enol-Oxaloacetate => CO2 + Pyruvate  (cytosol)
   Genes: CP048627_1_1512 or CP048627_1_1728 or CP048627_1_1908

4. methyloxaloacetate carboxy-lyase (2-oxobutanoate-forming) (rxn00736_c0), EC 4.1.1.112
   H+ + Methyloxaloacetate => CO2 + 2-Oxobutyrate  (cytosol)
   Genes: CP048627_1_1512 or CP048627_1_1728 or CP048627_1_1908